Cardiolipin Biosynthesis CL(22:5(4Z,7Z,10Z,13Z,16Z)/18:1(9Z)/22:5(4Z,7Z,10Z,13Z,16Z)/22:5(4Z,7Z,10Z,13Z,16Z)) (SMP0072335, PW073351)

Organism: Mus musculus
Category: Metabolic

Summary:
Cardiolipin (CL) is an important component of the inner mitochondrial membrane where it constitutes about 20% of the total lipid composition. It is essential for the optimal function of numerous enzymes that are involved in mitochondrial energy metabolism (Wikipedia). Cardiolipin biosynthesis occurs mainly in the mitochondria, but there also exists an alternative synthesis route for CDP-diacylglycerol that takes place in the endoplasmic reticulum. This second route may supplement this pathway. All membrane-localized enzymes are coloured dark green in the image. First, dihydroxyacetone phosphate (or glycerone phosphate) from glycolysis is used by the cytosolic enzyme glycerol-3-phosphate dehydrogenase [NAD(+)] to synthesize sn-glycerol 3-phosphate. Second, the mitochondrial outer membrane enzyme glycerol-3-phosphate acyltransferase esterifies an acyl-group to the sn-1 position of sn-glycerol 3-phosphate to form 1-acyl-sn-glycerol 3-phosphate (lysophosphatidic acid or LPA). Third, the enzyme 1-acyl-sn-glycerol-3-phosphate acyltransferase converts LPA into phosphatidic acid (PA or 1,2-diacyl-sn-glycerol 3-phosphate) by esterifying an acyl-group to the sn-2 position of the glycerol backbone. PA is then transferred to the inner mitochondrial membrane to continue cardiolipin synthesis. Fourth, magnesium-dependent phosphatidate cytidylyltransferase catalyzes the conversion of PA into CDP-diacylglycerol. Fifth, CDP-diacylglycerol--glycerol-3-phosphate 3-phosphatidyltransferase synthesizes phosphatidylglycerophosphate (PGP). Sixth, phosphatidylglycerophosphatase and protein-tyrosine phosphatase dephosphorylates PGP to form phosphatidylglycerol (PG). Last, cardiolipin synthase catalyzes the synthesis of cardiolipin by transferring a phosphatidyl group from a second CDP-diacylglycerol to PG. It requires a divalent metal cation cofactor.

Proteins:
Glycerol-3-phosphate acyltransferase 1, mitochondrial (Gpam, Q61586); Phosphatidylglycerophosphatase and protein-tyrosine phosphatase 1 (Ptpmt1, Q66GT5); CDP-diacylglycerol--glycerol-3-phosphate 3-phosphatidyltransferase, mitochondrial (Pgs1, Q8BHF7); Phosphatidate cytidylyltransferase 2 (Cds2, Q99L43); 1-acyl-sn-glycerol-3-phosphate acyltransferase epsilon (Agpat5, Q9D1E8); Cardiolipin synthase (CMP-forming) (Crls1, Q80ZM8); Glycerol-3-phosphate dehydrogenase [NAD(+)], cytoplasmic (Gpd1, P13707)

Metabolites:
CDP-DG(22:5(4Z,7Z,10Z,13Z,16Z)/18:1(9Z)); CDP-DG(22:5(4Z,7Z,10Z,13Z,16Z)/22:5(4Z,7Z,10Z,13Z,16Z)); CL(22:5(4Z,7Z,10Z,13Z,16Z)/18:1(9Z)/22:5(4Z,7Z,10Z,13Z,16Z)/22:5(4Z,7Z,10Z,13Z,16Z)); Coenzyme A; Cytidine monophosphate; Cytidine triphosphate; Dihydroxyacetone phosphate; Glycerol 3-phosphate; Hydrogen Ion; LPA(22:5(4Z,7Z,10Z,13Z,16Z)/0:0); NAD; NADH; Oleoyl-CoA; Osbondoyl-CoA; PA(22:5(4Z,7Z,10Z,13Z,16Z)/18:1(9Z)); PG(22:5(4Z,7Z,10Z,13Z,16Z)/18:1(9Z)); PGP(22:5(4Z,7Z,10Z,13Z,16Z)/18:1(9Z)); Phosphate; Pyrophosphate; Water

Reactions:
1. NADH + Dihydroxyacetone phosphate + Hydrogen Ion => NAD + Glycerol 3-phosphate; catalysed by Glycerol-3-phosphate dehydrogenase [NAD(+)], cytoplasmic (Gpd1)
2. Osbondoyl-CoA + Glycerol 3-phosphate => Coenzyme A + LPA(22:5(4Z,7Z,10Z,13Z,16Z)/0:0); catalysed by Glycerol-3-phosphate acyltransferase 1, mitochondrial (Gpam)
3. Oleoyl-CoA + LPA(22:5(4Z,7Z,10Z,13Z,16Z)/0:0) => Coenzyme A + PA(22:5(4Z,7Z,10Z,13Z,16Z)/18:1(9Z)); catalysed by 1-acyl-sn-glycerol-3-phosphate acyltransferase epsilon (Agpat5)
4. Transport: PA(22:5(4Z,7Z,10Z,13Z,16Z)/18:1(9Z)) [Mitochondrial Outer Membrane] => PA(22:5(4Z,7Z,10Z,13Z,16Z)/18:1(9Z)) [Mitochondrial Inner Membrane]
5. PA(22:5(4Z,7Z,10Z,13Z,16Z)/18:1(9Z)) + Cytidine triphosphate => CDP-DG(22:5(4Z,7Z,10Z,13Z,16Z)/18:1(9Z)) + Pyrophosphate; catalysed by Phosphatidate cytidylyltransferase 2 (Cds2); EC 2.7.7.41
6. CDP-DG(22:5(4Z,7Z,10Z,13Z,16Z)/18:1(9Z)) + Glycerol 3-phosphate => Cytidine monophosphate + PGP(22:5(4Z,7Z,10Z,13Z,16Z)/18:1(9Z)); catalysed by CDP-diacylglycerol--glycerol-3-phosphate 3-phosphatidyltransferase, mitochondrial (Pgs1); EC 2.7.8.5
7. Water + PGP(22:5(4Z,7Z,10Z,13Z,16Z)/18:1(9Z)) => PG(22:5(4Z,7Z,10Z,13Z,16Z)/18:1(9Z)) + Phosphate; catalysed by Phosphatidylglycerophosphatase and protein-tyrosine phosphatase 1 (Ptpmt1)
8. CDP-DG(22:5(4Z,7Z,10Z,13Z,16Z)/22:5(4Z,7Z,10Z,13Z,16Z)) + PG(22:5(4Z,7Z,10Z,13Z,16Z)/18:1(9Z)) => Cytidine monophosphate + CL(22:5(4Z,7Z,10Z,13Z,16Z)/18:1(9Z)/22:5(4Z,7Z,10Z,13Z,16Z)/22:5(4Z,7Z,10Z,13Z,16Z)); catalysed by Cardiolipin synthase (CMP-forming) (Crls1)

Linked pathways:
Glycolysis via Dihydroxyacetone phosphate